One subsystem of AGORA2 Salmonella enterica subsp enterica serovar Enteritidis str 33944, a genome-scale metabolic model of Salmonella enterica subsp enterica serovar Enteritidis str 33944, version 2.01: 16 reactions and 31 genes.

1. ADP:alpha-D-aldose-1-phosphate adenylyltransferase
   ADP + beta-L-Aldose 1-phosphate <=> ADP-aldose + phosphate  (cytosol)
   Genes: WP_001092251.1

2. Amide hydrolase
   Amide + H2O <=> R total + Ammonium  (cytosol)
   Genes: SEEE3944_RS38455 or WP_000800208.1

3. cyclic 2,3-diphosphoglycerate synthase
   2,3-bisphosphonato-D-glycerate(5-) + ATP + H+ <=> ADP + Cyclic 2,3-bisphospho-D-glycerate + phosphate  (cytosol)
   Genes: SEEE3944_RS35400 or WP_001219253.1

4. D-Glyceraldehyde 3-phosphate phosphatase
   L-arginine + Glyceraldehyde 3-phosphate <=> H+ + L-N2-(2-Carboxyethyl)arginine + phosphate  (cytosol)
   Genes: SEEE3944_RS29725 or WP_000357287.1

5. Carboxylic Acid Dissociation, EC 4.2.1.1
   CO2 + H2O <=> H+ + Bicarbonate  (cytosol)
   Genes: (SEEE3944_RS25395 or WP_001541566.1 or SEEE3944_RS25105) or WP_000651591.1
   MetaNetX MNXR2856

6. Peptidylproline Cis-Trans-Isomerase, EC 5.2.1.8
   Peptidylproline-(Omega=0) <=> Peptidylproline-(Omega=180)  (cytosol)
   Genes: WP_000969434.1 or WP_000861341.1
   Rhea 16240; KEGG R04273

7. Aminoacyl-tRNA Aminoacylhydrolase, EC 3.1.1.29
   N-Substituted-Aminoacyl-tRNA + H2O => N-Substituted-Amino-Acid + tRNA  (cytosol)
   Genes: SEEE3944_RS37985
   Rhea 54451; KEGG R04238

8. 2-Oxo-acid carboxy-lyase
   2-Oxocarboxylate + H+ <=> Aldehyde + CO2  (cytosol)
   Genes: SEEE3944_RS29970

9. primary_alcohol:NAD+ oxidoreductase
   Primary alcohol + NAD+ <=> Aldehyde + H+ + NADH  (cytosol)
   Genes: SEEE3944_RS43635 or WP_000645184.1 or SEEE3944_RS31040 or SEEE3944_RS38175 or WP_000864924.1 or WP_000152558.1

10. alcohol:NAD+ oxidoreductase
   2-Hydroxymethylnaphthalene + NAD+ <=> 2-Naphthaldehyde + H+ + NADH  (cytosol)
   Genes: SEEE3944_RS38175 or SEEE3944_RS43635 or WP_000645184.1 or SEEE3944_RS31040 or WP_000152558.1 or WP_000864924.1

11. alcohol:NAD+ oxidoreductase
   1-Hydroxymethylnaphthalene + NAD+ <=> 1-Naphthaldehyde + H+ + NADH  (cytosol)
   Genes: SEEE3944_RS38175 or WP_000645184.1 or SEEE3944_RS43635 or SEEE3944_RS31040 or WP_000864924.1 or WP_000152558.1

12. Orthophosphoric-monoester phosphohydrolase (alkaline optimum)
   H2O + Phosphate monoester <=> H+ + alcohol + phosphate  (cytosol)
   Genes: WP_000985570.1 or WP_000217902.1

13. NAD+:peptide-diphthamide N-(ADP-D-ribosyl)transferase
   NAD+ + Peptide diphthamide <=> H+ + Nicotinamide + Peptide N-(ADP-D-ribosyl)diphthamide  (cytosol)
   Genes: SEEE3944_RS28260 or WP_000477838.1

14. [Acetyl-CoA carboxylase] phosphate phosphohydrolase
   [Acetyl-CoA carboxylase] phosphate + H2O <=> [Acetyl-CoA carboxylase] + H+ + phosphate  (cytosol)
   Genes: WP_000482226.1

15. Peroxidase (Multiple Substrates), EC 1.11.1.21, 1.11.1.6, 1.11.1.7
   Hydrogen peroxide + methanol => formaldehyde + 2 H2O  (cytosol)
   Genes: (WP_000488349.1 or SEEE3944_RS38520 or SEEE3944_RS25660 or WP_000019109.1) or (WP_000244731.1 or SEEE3944_RS38520)
   Rhea 30694; KEGG R00602; MetaNetX MNXR103159

16. Secondary_alcohol:NAD+ oxidoreductase
   Secondary alcohol + NAD+ <=> H+ + Ketone + NADH  (cytosol)
   Genes: SEEE3944_RS38175 or WP_000645184.1 or SEEE3944_RS31040 or SEEE3944_RS43635 or WP_000152558.1 or WP_000864924.1

Genes: WP_001092251.1, SEEE3944_RS38455, WP_000800208.1, SEEE3944_RS35400, WP_001219253.1, SEEE3944_RS29725, WP_000357287.1, SEEE3944_RS25395, WP_001541566.1, SEEE3944_RS25105, WP_000651591.1, WP_000969434.1, WP_000861341.1, SEEE3944_RS37985, SEEE3944_RS29970, SEEE3944_RS38175, SEEE3944_RS43635, WP_000645184.1, SEEE3944_RS31040, WP_000152558.1, WP_000864924.1, WP_000985570.1, WP_000217902.1, SEEE3944_RS28260, WP_000477838.1, WP_000482226.1, WP_000488349.1, SEEE3944_RS38520, SEEE3944_RS25660, WP_000019109.1, WP_000244731.1

Subsystem: Miscellaneous